Folate biosynthesis in Campylobacter jejuni subsp. jejuni 81116
Subsystem of 407148.6 (emmamglass/PATHGENN), a genome-scale metabolic model of Campylobacter jejuni subsp. jejuni 81116. It holds 16 reactions and 15 genes.
The model file names no subsystems; reactions are grouped by the subsystem or pathway that their identifiers have in BiGG, VMH, KEGG or MetaCyc, so a group may be only a fragment of its pathway.
The model names genes by KEGG entries, such as cju:C8J_0015. These are probably homologs, not this organism's own genes.

reaction | equation | compartment | EC | gene rule | PMID
7-carboxy-7-carbaguanine:ammonia ligase (ADP-forming) | 2-amino-4-oxo-4,7-dihydro-3H-pyrrolo[2,3-d]pyrimidine-5-carboxylate + ATP + NH3 → 7-Cyano-7-deazaguanine + H2O + ADP + Phosphate + H+ | cytosol | 6.3.4.20 | cju:C8J_0015 | -
Gtp 8,9-Hydrolase | H2O + GTP → Formamidopyrimidine nucleoside triphosphate + H+ | cytosol | 3.5.4.16 | cju:C8J_0672 or cju:C8J_0183 or wsu:WS2117 | -
Formamidopyrimidine Nucleoside Triphosphate Amidohydrolase | H2O + Formamidopyrimidine nucleoside triphosphate ⇌ Formate + 2,5-Diaminopyrimidine nucleoside triphosphate + H+ | cytosol | 3.5.4.16 | cju:C8J_0672 or cju:C8J_0183 or wsu:WS2117 | -
2,5-Diaminopyrimidine Nucleoside Triphosphate Mutase | 2,5-Diaminopyrimidine nucleoside triphosphate ⇌ 2,5-Diamino-6-(5'-triphosphoryl-3',4'-trihydroxy-2'-oxopentyl)- amino-4-oxopyrimidine | cytosol | 3.5.4.16 | cju:C8J_0672 or cju:C8J_0183 or wsu:WS2117 | -
2-Amino-4-Hydroxy-6-(Erythro-1,2,3-Trihydroxypropyl) Dihydropteridine Triphosphate Hydrolase | 2,5-Diamino-6-(5'-triphosphoryl-3',4'-trihydroxy-2'-oxopentyl)- amino-4-oxopyrimidine → H2O + 7,8-Dihydroneopterin 3'-triphosphate | cytosol | 3.5.4.16 | cju:C8J_0672 or cju:C8J_0183 or wsu:WS2117 | -
2-Amino-4-Hydroxy-6-(Erythro-1,2,3-Trihydroxypropyl) Dihydropteridine Triphosphate Lyase | 7,8-Dihydroneopterin 3'-triphosphate ⇌ Triphosphate + 6-Pyruvoyltetrahydropterin | cytosol | 4.2.3.12 | cju:C8J_0156 | -
7,8-Dihydroneopterin 3'-Triphosphate Acetaldehyde-Lyase (6-Carboxy-5,6,7,8-Tetrahydropterin And Triphosphate-Forming) | H2O + 7,8-Dihydroneopterin 3'-triphosphate ⇌ 2-amino-4-oxo-3,4,5,6,7,8-hexahydropteridine-6-carboxylate + Acetaldehyde + H+ + Triphosphate | cytosol | 4.1.2.50 | cju:C8J_0156 | -
2-Amino-4-Hydroxy-6-(Erythro-1,2,3-Trihydroxypropyl) Dihydropteridine Triphosphate Phosphohydrolase (Alkaline Optimum) | 3 H2O + 7,8-Dihydroneopterin 3'-triphosphate → 3 Phosphate + 2 H+ + Dihydroneopterin | cytosol | 3.1.3.1 | llm:llmg_1854 | -
Dihydroneopterin Aldolase | Dihydroneopterin ⇌ Glycolaldehyde + 6-hydroxymethyl dihydropterin | cytosol | 4.1.2.25 | cje:Cj0356c | -
2-Amino-4-hydroxy-6-hydroxymethyl-7,8-dihydropteridine:4- | 6-hydroxymethyl dihydropterin + ABEE ⇌ H2O + Dihydropteroate | cytosol | 2.5.1.15 | cju:C8J_0547 | -
7,8-dihydrofolate synthetase | ATP + L-Glutamate + Dihydropteroate → Dihydrofolate + ADP + Phosphate + H+ | cytosol | 6.3.2.12, 6.3.2.17 | cju:C8J_1029 | -
2-amino-4-hydroxy-6-hydroxymethyldihydropteridine diphosphokinase | ATP + 6-hydroxymethyl dihydropterin ⇌ AMP + 2 H+ + 2-Amino-4-hydroxy-6-hydroxymethyl-7-8-dihydropteridinediphosphate | cytosol | 2.7.6.3 | nic:DSQ20_09155 or cje:Cj0065c | -
(2-amino-4-hydroxy-7,8-dihydropteridin-6-yl)methyl-diphosphate:4-aminobenzoate 2-amino-4-hydroxydihydropteridine-6-methenyltransferase | ABEE + 2-Amino-4-hydroxy-6-hydroxymethyl-7-8-dihydropteridinediphosphate → Dihydropteroate + PPi | cytosol | 2.5.1.15 | cju:C8J_0547 | -
Molybdenum Cofactor Biosynthesis Protein 1 | H2O + GTP → 8-amino-2,12,12-trihydroxy-4,4a,5a,6,9,10,11,11a,12,12a-decahydro-[1,3,2]dioxaphosphinino[4',5':5,6]pyrano[3,2-g]pteridine 2-oxide + PPi + H+ | cytosol | 4.1.99.18 | cjn:ICDCCJ07001_158 or ccc:G157_07770 | -
Aminodeoxychorismate Synthase | L-Glutamine + Chorismate ⇌ ADC + L-Glutamate | cytosol | 2.6.1.85 | cju:C8J_0809 or cju:C8J_0808 | -
Aminodeoxychorismate Lyase | ADC → Pyruvate + H+ + ABEE | cytosol | 4.1.3.38 | cju:C8J_0809 | -